One subsystem of SRR22360831_bin.3 (ParkinsonLab/Chicken_microbiome), a genome-scale metabolic model of an organism or community that the file does not name: 17 reactions.
The model file names no subsystems; reactions are grouped by the subsystem or pathway that their identifiers have in BiGG, VMH, KEGG or MetaCyc, so a group may be only a fragment of its pathway.

1. ATP:sulfate adenylyltransferase, EC 2.7.7.4
   ATP + Sulfate <=> PPi + APS  (cytosol)

2. IMP 1,2-hydrolase (decyclizing), EC 2.1.2.3, 3.5.4.10
   H2O + IMP <=> FAICAR  (cytosol)

3. IMP:NAD+ oxidoreductase, EC 1.1.1.205
   H2O + NAD + IMP <=> H+ + NADH + XMP  (cytosol)

4. Xanthosine-5'-phosphate:ammonia ligase (AMP-forming), EC 6.3.5.2, 6.3.4.1
   ATP + NH3 + XMP => AMP + 3 H+ + PPi + GMP  (cytosol)

5. ATP:GMP phosphotransferase, EC 2.7.4.8
   ATP + H+ + GMP <=> ADP + GDP  (cytosol)

6. IMP:L-aspartate ligase (GDP-forming), EC 6.3.4.4
   GTP + L-Aspartate + IMP => 2 H+ + Phosphate + GDP + Adenylosuccinate  (cytosol)

7. N6-(1,2-dicarboxyethyl)AMP AMP-lyase (fumarate-forming), EC 4.3.2.2
   Adenylosuccinate <=> AMP + Fumarate  (cytosol)

8. 1-(5'-Phosphoribosyl)-5-amino-4-(N-succinocarboxamide)-imidazole AMP-lyase, EC 4.3.2.2
   SAICAR <=> H+ + Fumarate + AICAR  (cytosol)

9. 5-formaminoimidazole-4-carboxamide-1-beta-D-ribofuranosyl 5'-monophosphate synthetase, EC 6.3.4.-, 6.3.4.23
   ATP + Formate + AICAR => ADP + Phosphate + FAICAR  (cytosol)

10. ATP:deoxyadenosine 5'-phosphotransferase, EC 2.7.1.76
   ATP + Deoxyadenosine => H+ + ADP + dAMP  (cytosol)

11. Deoxyadenosine:orthophosphate ribosyltransferase, EC 2.4.2.1
   Phosphate + Deoxyadenosine <=> Adenine + deoxyribose-1-phosphate  (cytosol)

12. 5'-Phosphoribosylformylglycinamide:L-glutamine amido-ligase (ADP-forming), EC 6.3.5.3
   ATP + H2O + L-Glutamine + N-Formyl-GAR => H+ + ADP + Phosphate + L-Glutamate + 5'-Phosphoribosylformylglycinamidine  (cytosol)

13. 2-(Formamido)-N1-(5-phosphoribosyl)acetamidine cyclo-ligase (ADP-forming), EC 6.3.3.1
   ATP + 5'-Phosphoribosylformylglycinamidine => H+ + ADP + Phosphate + AIR  (cytosol)

14. 1-(5-Phosphoribosyl)-5-amino-4-carboxyimidazole:L-aspartate ligase (ADP-forming), EC 6.3.2.6
   ATP + L-Aspartate + 5'-Phosphoribosyl-4-carboxy-5-aminoimidazole => H+ + ADP + Phosphate + SAICAR  (cytosol)

15. 2'-Deoxyguanosine 5'-triphosphate:oxydized-thioredoxin 2'-oxidoreductase, EC 1.17.4.2
   GTP + trdrd => H2O + dGTP + trdox  (cytosol)

16. Ribose-5-phosphate:ammonia ligase (ADP-forming), EC 6.3.4.7
   ATP + NH3 + alpha-D-Ribose 5-phosphate => H+ + ADP + Phosphate + 5-Phosphoribosylamine  (cytosol)

17. 5-Phospho-D-ribosylamine:glycine ligase (ADP-forming), EC 6.3.4.13
   ATP + Glycine + 5-Phosphoribosylamine => H+ + ADP + Phosphate + GAR  (cytosol)

Subsystem: Purine metabolism